A KEGG organism pathway
Organism: Aotus nancymaae (Ma's night monkey) (Eukaryotes > Animals > Mammals > Primates)
Genes are placed on KEGG's reference pathway by orthology. The organism may not use every step.

[Reaction sequence 1]
1) Oxaloacetate + Acetyl-CoA => Citrate. Citrate + CoA <=> Acetyl-CoA + H2O + Oxaloacetate (R00351, EC 2.3.3.1). Catalysed by citrate synthase: CS (105715949).
2) Citrate => Isocitrate. Citrate <=> cis-Aconitate + H2O (R01325, EC 4.2.1.3). Catalysed by aconitate hydratase: ACO1 (105718784), ACO2 (105733977). Then: Isocitrate <=> cis-Aconitate + H2O (R01900, EC 4.2.1.3). Catalysed by aconitate hydratase: ACO1, ACO2. Alternatively: Citrate <=> Isocitrate (R01324, EC 4.2.1.3). Catalysed by aconitate hydratase: ACO1, ACO2.
3) Isocitrate => 2-Oxoglutarate. Isocitrate + NADP+ <=> Oxalosuccinate + NADPH + H+ (R01899, EC 1.1.1.42). Catalysed by isocitrate dehydrogenase: IDH1 (105712871), IDH2 (105724954). Then: Oxalosuccinate <=> 2-Oxoglutarate + CO2 (R00268, EC 1.1.1.42). Catalysed by isocitrate dehydrogenase: IDH1, IDH2. Alternatively: Isocitrate + NADP+ <=> 2-Oxoglutarate + CO2 + NADPH + H+ (R00267, EC 1.1.1.42). Catalysed by isocitrate dehydrogenase: IDH1, IDH2. Alternatively: Isocitrate + NAD+ <=> 2-Oxoglutarate + CO2 + NADH + H+ (R00709, EC 1.1.1.41). Catalysed by isocitrate dehydrogenase (NAD+): IDH3G (105707099), 105716519, 105716606, IDH3B (105719306), IDH3A (105720929).

[Further reactions]
- 3-Methyl-2-oxobutanoic acid <=> L-Valine. L-Valine + 2-Oxoglutarate <=> 3-Methyl-2-oxobutanoic acid + L-Glutamate (R01214, EC 2.6.1.42). Catalysed by branched-chain amino acid aminotransferase: BCAT1 (105720557), BCAT2 (105722659).
- (S)-3-Methyl-2-oxopentanoic acid <=> L-Isoleucine. L-Isoleucine + 2-Oxoglutarate <=> (S)-3-Methyl-2-oxopentanoic acid + L-Glutamate (R02199, EC 2.6.1.42). Catalysed by branched-chain amino acid aminotransferase: BCAT1, BCAT2.
- L-Glutamate => N-Acetyl-L-glutamate. Acetyl-CoA + L-Glutamate <=> CoA + N-Acetyl-L-glutamate (R00259, EC 2.3.1.1). Catalysed by N-acetylglutamate synthase: NAGS (105711183).
- N-Acetylornithine => L-Ornithine. N-Acetylornithine + H2O <=> Acetate + L-Ornithine (R00669, EC 3.5.1.14). Catalysed by aminoacylase: 105722879.
- 2-Oxoglutarate <=> L-Glutamate. L-Alanine + 2-Oxoglutarate <=> Pyruvate + L-Glutamate (R00258, EC 2.6.1.2). Catalysed by alanine transaminase: GPT (105731535), GPT2 (105731665).
- Links 2-Oxoglutarate + L-Phenylalanine and L-Glutamate + Phenylpyruvate. L-Phenylalanine + 2-Oxoglutarate <=> Phenylpyruvate + L-Glutamate (R00694, EC 2.6.1.1). Catalysed by aspartate aminotransferase, cytoplasmic: GOT1 (105708207), GOT1L1 (105733498); aspartate aminotransferase, mitochondrial: GOT2 (105713997), 135274908.
- Links 2-Oxoglutarate + L-Tyrosine and L-Glutamate + 3-(4-Hydroxyphenyl)pyruvate. L-Tyrosine + 2-Oxoglutarate <=> 3-(4-Hydroxyphenyl)pyruvate + L-Glutamate (R00734, EC 2.6.1.1). Catalysed by aspartate aminotransferase, cytoplasmic: GOT1, GOT1L1; aspartate aminotransferase, mitochondrial: GOT2, 135274908.
- 2-Oxoglutarate => Succinyl-CoA. 2-Oxoglutarate + CoA + NAD+ <=> Succinyl-CoA + CO2 + NADH + H+ (R08549, EC 1.2.1.105). Catalysed by 2-oxoglutarate dehydrogenase E1 component: OGDH (105721309), OGDHL (105734601); dihydrolipoyl dehydrogenase: DLD (105719716); 2-oxoglutarate dehydrogenase E2 component (dihydrolipoamide succinyltransferase): DLST (105707280).
- 2-Oxoadipate => Glutaryl-CoA. 2-Oxoadipate + CoA + NAD+ <=> Glutaryl-CoA + CO2 + NADH + H+ (R01933, EC 1.2.1.-). Catalysed by dihydrolipoyl dehydrogenase: DLD; 2-oxoglutarate dehydrogenase E2 component (dihydrolipoamide succinyltransferase): DLST; 2-oxoadipate dehydrogenase E1 component: DHTKD1 (105710919).
- 2-Oxoadipate <=> L-2-Aminoadipate. L-2-Aminoadipate + 2-Oxoglutarate <=> 2-Oxoadipate + L-Glutamate (R01939, EC 2.6.1.39). Catalysed by kynurenine/2-aminoadipate aminotransferase: AADAT (105720609).
- Pyruvate => Acetyl-CoA. Pyruvate + CoA + NAD+ <=> Acetyl-CoA + CO2 + NADH + H+ (R00209, EC 1.2.1.104). Catalysed by pyruvate dehydrogenase E1 component subunit alpha: PDHA1 (105704715), PDHA2 (105706999); pyruvate dehydrogenase E1 component subunit beta: PDHB (105724314); dihydrolipoyl dehydrogenase: DLD; pyruvate dehydrogenase E2 component (dihydrolipoyllysine-residue acetyltransferase): DLAT (105729615), 110568445.
- 3-Methyl-2-oxobutanoic acid => 2-Methylpropanoyl-CoA. 3-Methyl-2-oxobutanoic acid + CoA + NAD+ <=> 2-Methylpropanoyl-CoA + CO2 + NADH + H+ (R01210, EC 1.2.1.25). Catalysed by 2-oxoisovalerate dehydrogenase E1 component subunit alpha: BCKDHA (105723445); 2-oxoisovalerate dehydrogenase E1 component subunit beta: BCKDHB (105730522); dihydrolipoyl dehydrogenase: DLD; 2-oxoisovalerate dehydrogenase E2 component (dihydrolipoyl transacylase): DBT (105721393).
- 2-Oxobutanoate <=> (S)-2-Aminobutanoate. (S)-2-Aminobutanoate + 2-Oxoglutarate <=> 2-Oxobutanoate + L-Glutamate (R10991, EC 2.6.1.42). Catalysed by branched-chain amino acid aminotransferase: BCAT1, BCAT2.
- 2-Oxobutanoate <=> (S)-2-Aminobutanoate. L-Alanine + 2-Oxobutanoate <=> Pyruvate + (S)-2-Aminobutanoate (R10992, EC 2.6.1.44). Catalysed by alanine-glyoxylate transaminase / (R)-3-amino-2-methylpropionate-pyruvate transaminase: AGXT2 (105722477).
- (S)-3-Methyl-2-oxopentanoic acid => (S)-2-Methylbutanoyl-CoA. (S)-3-Methyl-2-oxopentanoic acid + CoA + NAD+ <=> (S)-2-Methylbutanoyl-CoA + CO2 + NADH + H+ (R03171, EC 1.2.1.25). Catalysed by 2-oxoisovalerate dehydrogenase E1 component subunit alpha: BCKDHA; 2-oxoisovalerate dehydrogenase E1 component subunit beta: BCKDHB; dihydrolipoyl dehydrogenase: DLD; 2-oxoisovalerate dehydrogenase E2 component (dihydrolipoyl transacylase): DBT.
- Oxaloacetate <=> L-Aspartate. L-Aspartate + 2-Oxoglutarate <=> Oxaloacetate + L-Glutamate (R00355, EC 2.6.1.1). Catalysed by aspartate aminotransferase, cytoplasmic: GOT1, GOT1L1; aspartate aminotransferase, mitochondrial: GOT2, 135274908.
- 4-Methyl-2-oxopentanoate <=> L-Leucine. L-Leucine + 2-Oxoglutarate <=> 4-Methyl-2-oxopentanoate + L-Glutamate (R01090, EC 2.6.1.42). Catalysed by branched-chain amino acid aminotransferase: BCAT1, BCAT2.
- 4-Methyl-2-oxopentanoate => 3-Methylbutanoyl-CoA. 4-Methyl-2-oxopentanoate + CoA + NAD+ <=> 3-Methylbutanoyl-CoA + CO2 + NADH + H+ (R01651, EC 1.2.1.25). Catalysed by 2-oxoisovalerate dehydrogenase E1 component subunit alpha: BCKDHA; 2-oxoisovalerate dehydrogenase E1 component subunit beta: BCKDHB; dihydrolipoyl dehydrogenase: DLD; 2-oxoisovalerate dehydrogenase E2 component (dihydrolipoyl transacylase): DBT.
- L-Alanine <=> Pyruvate. L-Alanine + Glyoxylate <=> Pyruvate + Glycine (R00369, EC 2.6.1.44). Catalysed by alanine-glyoxylate transaminase / (R)-3-amino-2-methylpropionate-pyruvate transaminase: AGXT2; alanine-glyoxylate transaminase / serine-glyoxylate transaminase / serine-pyruvate transaminase: AGXT (105725851).
- Links 2-Oxo-5-methylthiopentanoic acid and Homomethionine. 2-Oxo-5-methylthiopentanoic acid + L-Amino acid <=> Homomethionine + 2-Oxo acid (R08622, EC 2.6.1.-). Catalysed by branched-chain amino acid aminotransferase: BCAT1, BCAT2.
- Links 2-Oxo-6-methylthiohexanoic acid and Dihomomethionine. 2-Oxo-6-methylthiohexanoic acid + L-Amino acid <=> Dihomomethionine + 2-Oxo acid (R08626, EC 2.6.1.-). Catalysed by branched-chain amino acid aminotransferase: BCAT1, BCAT2.

The pathway described above: 2-Oxocarboxylic acid metabolism - Aotus nancymaae (Ma's night monkey)
KEGG pathway anan01210
Class: Pathway map

[Modules complete in this genome]
- Lysine degradation, lysine => saccharopine => acetoacetyl-CoA (M00032)
- Citrate cycle, first carbon oxidation, oxaloacetate => 2-oxoglutarate (M00010)
- Citrate cycle, second carbon oxidation, 2-oxoglutarate => oxaloacetate (M00011)
- Pyruvate oxidation, pyruvate => acetyl-CoA (M00307)
